blankName (saracardoso/Metabolic_Models): Cholesterol metabolism
Organism: Homo sapiens
57 reactions and 31 genes.

reaction | equation | compartment | EC | gene rule | PMID
MAR01437 | acetoacetyl-CoA + acetyl-CoA + H2O → CoA + H+ + HMG-CoA | cytosol | 2.3.3.10 | HMGCS1 | 7913309, 11087424, 11108725, 1358203, 7893153 Closed in the default model.
MAR01451 | (R)-5-diphosphomevalonate + ATP → ADP + CO2 + isopentenyl-pPP + Pi | cytosol | 4.1.1.33 | MVD | 8626466, 11108725, 12121718, 12520181, 12736493, 12913254, 14972328, 15467276, 17180682, 8626466, 9375384
MAR01457 | dimethylallyl-PP + isopentenyl-pPP → geranyl-PP + PPi | cytosol | 2.5.1.1, 2.5.1.10, 2.5.1.29 | GGPS1 or FDPS | 10026212, 9741684, 16684881, 11108725, 12121718, 17180682, 7295734, 8119922, 8188698
MAR01460 | geranyl-PP + isopentenyl-pPP → farnesyl-PP + PPi | cytosol | 2.5.1.1, 2.5.1.10, 2.5.1.29 | GGPS1 or FDPS | 10026212, 9741684, 16684881, 11108725, 12121718, 17180682, 7295734, 8119922, 8188698
MAR01531 | H+ + NADH + O2 + provitamin D3 → 27alpha-hydroxy-7-dehydrocholesterol + H2O + NAD+ | cytosol | 1.14.13.15 | CYP27A1 | 11254748, 12581873
MAR01570 | H+ + NADPH + zymosterol → cholestenol + NADP+ | cytosol | 1.3.1.72 | DHCR24 | 12162789, 9291139, 9638657
MAR01577 | HMG-CoA → acetoacetate + acetyl-CoA | mitochondria | 4.1.3.4 | HMGCL or HMGCLL1 | 8440722, 164460, 8440722 Closed in the default model.
MAR01576 | acetoacetate + ATP + CoA → acetoacetyl-CoA + AMP + PPi | mitochondria | 6.2.1.16 | AACS | 4073493 Closed in the default model.
MAR03105 | acetoacetyl-CoA + CoA ⇌ 2 acetyl-CoA | peroxisome | 2.3.1.9 | ACAT2 | 10064897, 10806397, 1121274, 11330060, 15733928, 1679347, 16927236, 17236799, 1735445, 1979337, 3194209, 6131897, 6378901, 7911016, 8241273
MAR04630 | 2 H+ + HMG-CoA + 2 NADPH → (R)-mevalonate + CoA + 2 NADP+ | peroxisome | 1.1.1.34 | HMGCR | 10698924, 11108725, 12454262, 3745272, 3883347 Closed in the default model.
MAR01520: Mevalonate Kinase (ATP) | (R)-mevalonate + ATP → ADP + H+ + (R)-5-phosphomevalonate | peroxisome | 2.7.1.36 | MVK | 11111079
MAR01628: Phosphomevalonate Kinase | ATP + (R)-5-phosphomevalonate → ADP + (R)-5-diphosphomevalonate | peroxisome | 2.7.4.2 | PMVK | 11111079
MAR00441: Diphosphomevalonate Decarboxylase | ATP + (R)-5-diphosphomevalonate → ADP + CO2 + isopentenyl-pPP + Pi | peroxisome | 4.1.1.33 | MVD | 8188698
MAR00285: Dimethylallyltranstransferase | isopentenyl-pPP + dimethylallyl-PP → PPi + geranyl-PP | peroxisome | 2.5.1.1 | FDPS | 8188698
MAR01397: Geranyltranstransferase | isopentenyl-pPP + geranyl-PP → PPi + farnesyl-PP | peroxisome | 2.5.1.10 | FDPS | 8188698
MAR01468: Isopentenyl-Diphosphate D-Isomerase | isopentenyl-pPP ⇌ dimethylallyl-PP | peroxisome | 5.3.3.2 | IDI1 or IDI2 | 11111079
MAR01449: Hydroxymethylglutaryl Coenzyme A Lyase | HMG-CoA → acetyl-CoA + acetoacetate | peroxisome | 4.1.3.4 | HMGCL | 11111079 Closed in the default model.
MAR01497: Cytochrome P450 Lanosterol 14-Alpha-Demethylase (NADP) | 2 H+ + lanosterol + 3 NADPH + 3 O2 → 4,4-dimethyl-5alpha-cholesta-8,14,24-trien-3beta-ol + formate + 4 H2O + 3 NADP+ | cytosol | 1.14.14.1 | CYP4F8 | 10405341
MAR01578: Cholesterol Monooxygenase | cholesterol + H+ + NADPH + O2 ⇌ H2O + NADP+ + 20-hydroxycholesterol | mitochondria | - | - | 1525048
MAR01715: Squalene Synthase | H+ + NADPH + 2 farnesyl-PP → NADP+ + 2 PPi + squalene | endoplasmic reticulum | 2.5.1.21 | FDFT1 | 1318747
MAR01714: Squalene Epoxidase, Endoplasmic Reticular (NADP) | H+ + NADPH + O2 + squalene → H2O + NADP+ + squalene 2,3-oxide | endoplasmic reticulum | 1.14.99.7 | SQLE | 1964954
MAR01498: Lanosterol Synthase | squalene 2,3-oxide → lanosterol | endoplasmic reticulum | 5.4.99.7 | LSS | 17925399, 17925400, 18830876, 18830877
MAR02200: Lanosterol, NADPH:Oxygen Oxidoreductase (14-Methyl Cleaving) | 2 H+ + 3 NADPH + 3 O2 + lanosterol → formate + 4 H2O + 3 NADP+ + 4,4-dimethyl-5alpha-cholesta-8,14,24-trien-3beta-ol | endoplasmic reticulum | 1.14.13.70 | CYP51A1 | 11969204, 7946524
MAR00101: C-14 Sterol Reductase | H+ + NADPH + 4,4-dimethyl-5alpha-cholesta-8,14,24-trien-3beta-ol → NADP+ + 14-demethyllanosterol | endoplasmic reticulum | 1.3.1.70 | TM7SF2 | 16784888 Closed in the default model.
MAR00116: C-4 Sterol Methyl Oxidase (4, 4-Dimethylzymosterol) | 3 H+ + 3 NADPH + 3 O2 + 14-demethyllanosterol → 4 H2O + 3 NADP+ + 4alpha-carboxy-4beta-methyl-5alpha-cholesta-8,24-dien-3beta-ol | endoplasmic reticulum | 4.2.1.17 | MSMO1 | -
MAR00113: C-3 Sterol Dehydrogenase (4-Methylzymosterol) | NADP+ + 4alpha-carboxy-4beta-methyl-5alpha-cholesta-8,24-dien-3beta-ol → CO2 + H+ + NADPH + 3-keto-4-methylzymosterol | endoplasmic reticulum | - | NSDHL | 10710235, 14506130
MAR00117: C-4 Methyl Sterol Oxidase | NADP+ + O2 + 3-keto-4-methylzymosterol → CO2 + H+ + NADPH + Zymosterol Intermediate 2 | endoplasmic reticulum | - | NSDHL | - Closed in the default model.
MAR00115: C-3 Sterol Keto Reductase (Zymosterol) | H+ + NADPH + Zymosterol Intermediate 2 → NADP+ + zymosterol | endoplasmic reticulum | 4.2.1.17 | HSD17B4 | 12829805
MAR00443: 3-Beta-Hydroxysteroid-Delta (8), Delta (7)-Isomerase | zymosterol → 5alpha-cholesta-7,24-dien-3beta-ol | endoplasmic reticulum | 5.3.3.5 | EBP | 10391219
MAR01508: Lathosterol Oxidase | H+ + NADPH + O2 + 5alpha-cholesta-7,24-dien-3beta-ol → 2 H2O + NADP+ + 7-dehydrodesmosterol | endoplasmic reticulum | 1.3.3.2 | SC5D | 10344195 Closed in the default model.
MAR00227: 7-Dehydrocholesterol Reductase | H+ + NADPH + 7-dehydrodesmosterol → NADP+ + desmosterol | endoplasmic reticulum | 1.3.1.21 | DHCR7 | 9465114 Closed in the default model.
MAR00222: 24-Dehydrocholesterol Reductase [Precursor] | FADH2 + desmosterol → cholesterol + FAD | endoplasmic reticulum | 2.3.1.42 | DHCR24 | 17984220, 19520779, 19520780 Closed in the default model.
MAR08218: Desmosterol Reductase | H+ + NADPH + desmosterol → cholesterol + NADP+ | endoplasmic reticulum | - | DHCR24 | 17015489, 18216769, 6833883, 11229876 Closed in the default model.
MAR02206: Lanosterol D24-Reductase | NADP+ + lathosterol ⇌ H+ + NADPH + 5alpha-cholesta-7,24-dien-3beta-ol | endoplasmic reticulum | 1.3.1.72 | DHCR24 | 7946524
MAR02337: Delta24-Sterol Reductase | H+ + NADPH + zymosterol → NADP+ + cholestenol | endoplasmic reticulum | 1.3.1.72 | DHCR24 | 12162789, 9291139, 9638657 Closed in the default model.
MAR00445: 3-Beta-Hydroxysteroid-Delta (8), Delta (7)-Isomerase | cholestenol → lathosterol | endoplasmic reticulum | 5.3.3.5 | EBP | 10391219
MAR01510: Lathosterol Oxidase | H+ + NADPH + O2 + lathosterol → 2 H2O + NADP+ + provitamin D3 | endoplasmic reticulum | 1.3.3.2 | SC5D or CYP7A1 | 10344195 Closed in the default model.
MAR00228: 7-Dehydrocholesterol Reductase | H+ + NADPH + provitamin D3 → cholesterol + NADP+ | endoplasmic reticulum | 1.3.1.21 | DHCR7 | 15670717 Closed in the default model.
MAR02339: 5Alpha-Cholest-7-En-3Beta-Ol Delta7-Delta8-Isomerase | lathosterol ⇌ cholestenol | endoplasmic reticulum | 5.3.3.5 | EBP | 12133002, 4475632, 5810070
MAR00118: C-4 Methyl Sterol Oxidase | NAD+ + O2 + 3-keto-4-methylzymosterol → CO2 + H+ + NADH + Zymosterol Intermediate 2 | endoplasmic reticulum | - | MSMO1 or NSDHL | -
MAR02301: Hydroxysteroid (17-Beta) Dehydrogenase 7 | 3 H+ + NADP+ + 3-keto-4-methylzymosterol → NADPH + 4alpha-methylzymosterol | endoplasmic reticulum | 1.1.1.270 | HSD17B7 | 10544267, 12732193, 12829805 Closed in the default model.
MAR02302: Biosynthesis of Steroids Enzyme Catalyzed | 2 H2O + 4alpha-methylzymosterol → CO2 + 6 H+ + zymosterol | endoplasmic reticulum | - | - | 11108725 Closed in the default model.
MAR00114: C-3 Sterol Dehydrogenase (4-Methylzymosterol) | NAD+ + 4alpha-carboxy-4beta-methyl-5alpha-cholesta-8,24-dien-3beta-ol → CO2 + H+ + NADH + 3-keto-4-methylzymosterol | endoplasmic reticulum | - | NSDHL | 12829805 Closed in the default model.
MAR02199: 4, 4-Dimethyl-5A-Cholesta-8, 24-Dien-3B-Ol:NADP+ D14-Oxidoreductase | NADP+ + 14-demethyllanosterol ⇌ H+ + NADPH + 4,4-dimethyl-5alpha-cholesta-8,14,24-trien-3beta-ol | endoplasmic reticulum | 1.3.1.70 | TM7SF2 | 11969204, 7946524
MAR02300: Methylsterol Monooxygenase | H+ + NADPH + 2 O2 + 14-demethyllanosterol → 2 H2O + NADP+ + 4alpha-carboxy-4beta-methyl-5alpha-cholesta-8,24-dien-3beta-ol | endoplasmic reticulum | 1.14.13.72 | - | 14653780, 6299366, 7430141 Closed in the default model.
MAR02147: Presqualene Diphosphate:Farnesyl-Diphosphate Farnesyltransferase | H+ + NADPH + presqualene-PP ⇌ NADP+ + PPi + squalene | endoplasmic reticulum | 2.5.1.21 | FDFT1 | 10449533, 1527001, 7864626, 8509416
MAR02026: Farnesyl-Diphosphate:Farnesyl-Diphosphate Farnesyltransferase | 2 farnesyl-PP ⇌ PPi + presqualene-PP | endoplasmic reticulum | 2.5.1.21 | FDFT1 | 11108725, 1527001, 17180682, 7864626, 8509416
MAR03536: RE3180C | 3 24,25-dihydrolanosterol + CO2 → 2 H2O + 3 4,4-Dimethylcholesta-8(9),14-Dien-3Beta-Ol + 4 One Carbon Unit | cytosol | - | - | 11111101 Closed in the default model.
MAR03420: Delta14-Sterol Reductase | H+ + NADPH + 4,4-Dimethylcholesta-8(9),14-Dien-3Beta-Ol → 4,4-dimethyl-5alpha-cholesta-8-en-3-beta-ol + NADP+ | cytosol | 1.3.1.70 | TM7SF2 | 11111101 Closed in the default model.
MAR03598: RE3181C | CO2 + 3 lanosterol → 3 4,4-dimethyl-5alpha-cholesta-8,14,24-trien-3beta-ol + 2 H2O + 4 One Carbon Unit | cytosol | - | - | 11111101 Closed in the default model.
MAR09942: Hydrolysis of 1-Gamma-Linolenoyl-Cholesterol, Cholesterol-Ester (18:3, Delta 6, 9, 12) | H2O + 1-Gamma-Linolenoyl-Cholesterol, Cholesterol-Ester (18:3, Delta 6, 9, 12) → cholesterol + gamma-linolenate + H+ | lysosome | 3.1.1.13 | LIPA or CEL | 377822 Closed in the default model.
MAR09943: Hydrolysis of 1-Linoleoyl-Cholesterol, Cholesterol-Ester (18:2, Delta 9, 12) | H2O + 1-Linoleoyl-Cholesterol, Cholesterol-Ester (18:2, Delta 9, 12) → cholesterol + H+ + linoleate | lysosome | 3.1.1.13 | LIPA or CEL | 377822 Closed in the default model.
MAR09944: Hydrolysis of 1-Vaccenoyl-Cholesterol, Cholesterol-Ester (18:1, Delta 11) | H2O + 1-Vaccenoyl-Cholesterol, Cholesterol-Ester (18:1, Delta 11) → cholesterol + cis-vaccenic acid + H+ | lysosome | 3.1.1.13 | LIPA or CEL | 377822 Closed in the default model.
MAR09945: Hydrolysis of 1-Timnodnoyl-Cholesterol, Cholesterol-Ester (20:5, Delta 5, 8, 11, 14, 17) | H2O + 1-Timnodnoyl-Cholesterol, Cholesterol-Ester (20:5, Delta 5,8,11,14,17) → cholesterol + EPA + H+ | lysosome | 3.1.1.13 | LIPA or CEL | 377822 Closed in the default model.
MAR09946: Hydrolysis of Cholesteryl Arachidonate, Cholesterol-Ester (20:4, Delta 5, 8, 11, 14) | H2O + Cholesteryl Arachidonate, Cholesterol-Ester (20:4, Delta 5,8,11,14) → arachidonate + cholesterol + H+ | lysosome | 3.1.1.13 | LIPA or CEL | 377822 Closed in the default model.
MAR09947: Hydrolysis of Cholesteryl Docosahexanoate, Cholesterol-Ester (22:6, Delta 4, 7, 10, 13, 16, 19) | H2O + Cholesteryl Docosahexanoate, Cholesterol-Ester (22:6, Delta 4,7,10,13,16,19) → cholesterol + DHA + H+ | lysosome | 3.1.1.13 | LIPA or CEL | 377822 Closed in the default model.
MAR11506: Formation of Mevalonate-Lactone | (R)-mevalonate + H+ → H2O + Mevalonate-Lactone | cytosol | - | - | 11522061 Closed in the default model.